Cardiolipin Biosynthesis CL(14:0/18:2(9Z,11Z)/i-21:0/i-24:0) (SMP0299052)

Organism: Mus musculus
Category: Metabolite Pathway / Metabolic

Summary:
Cardiolipin (CL) is an important component of the inner mitochondrial membrane where it constitutes about 20% of the total lipid composition. It is essential for the optimal function of numerous enzymes that are involved in mitochondrial energy metabolism (Wikipedia). Cardiolipin biosynthesis occurs mainly in the mitochondria, but there also exists an alternative synthesis route for CDP-diacylglycerol that takes place in the endoplasmic reticulum. This second route may supplement this pathway. All membrane-localized enzymes are coloured dark green in the image. First, dihydroxyacetone phosphate (or glycerone phosphate) from glycolysis is used by the cytosolic enzyme glycerol-3-phosphate dehydrogenase [NAD(+)] to synthesize sn-glycerol 3-phosphate. Second, the mitochondrial outer membrane enzyme glycerol-3-phosphate acyltransferase esterifies an acyl-group to the sn-1 position of sn-glycerol 3-phosphate to form 1-acyl-sn-glycerol 3-phosphate (lysophosphatidic acid or LPA). Third, the enzyme 1-acyl-sn-glycerol-3-phosphate acyltransferase converts LPA into phosphatidic acid (PA or 1,2-diacyl-sn-glycerol 3-phosphate) by esterifying an acyl-group to the sn-2 position of the glycerol backbone. PA is then transferred to the inner mitochondrial membrane to continue cardiolipin synthesis. Fourth, magnesium-dependent phosphatidate cytidylyltransferase catalyzes the conversion of PA into CDP-diacylglycerol. Fifth, CDP-diacylglycerol--glycerol-3-phosphate 3-phosphatidyltransferase synthesizes phosphatidylglycerophosphate (PGP). Sixth, phosphatidylglycerophosphatase and protein-tyrosine phosphatase dephosphorylates PGP to form phosphatidylglycerol (PG). Last, cardiolipin synthase catalyzes the synthesis of cardiolipin by transferring a phosphatidyl group from a second CDP-diacylglycerol to PG. It requires a divalent metal cation cofactor.

References:
PMID 3027100, PMID 3755721, PMID 3015943, PMID 1721057, PMID 16682971, PMID 16141072